Cardiolipin Biosynthesis CL(i-12:0/a-15:0/a-21:0/i-19:0)[rac] (SMP0362726)

Organism: Homo sapiens
Category: Metabolite Pathway / Metabolic

Description:
Cardiolipin (CL) is an important component of the inner mitochondrial membrane where it constitutes about 20% of the total lipid composition. It is essential for the optimal function of numerous enzymes that are involved in mitochondrial energy metabolism (Wikipedia). Cardiolipin biosynthesis occurs mainly in the mitochondria, but there also exists an alternative synthesis route for CDP-diacylglycerol that takes place in the endoplasmic reticulum. This second route may supplement this pathway. All membrane-localized enzymes are coloured dark green in the image. First, dihydroxyacetone phosphate (or glycerone phosphate) from glycolysis is used by the cytosolic enzyme glycerol-3-phosphate dehydrogenase [NAD(+)] to synthesize sn-glycerol 3-phosphate. Second, the mitochondrial outer membrane enzyme glycerol-3-phosphate acyltransferase esterifies an acyl-group to the sn-1 position of sn-glycerol 3-phosphate to form 1-acyl-sn-glycerol 3-phosphate (lysophosphatidic acid or LPA). Third, the enzyme 1-acyl-sn-glycerol-3-phosphate acyltransferase converts LPA into phosphatidic acid (PA or 1,2-diacyl-sn-glycerol 3-phosphate) by esterifying an acyl-group to the sn-2 position of the glycerol backbone. PA is then transferred to the inner mitochondrial membrane to continue cardiolipin synthesis. Fourth, magnesium-dependent phosphatidate cytidylyltransferase catalyzes the conversion of PA into CDP-diacylglycerol. Fifth, CDP-diacylglycerol--glycerol-3-phosphate 3-phosphatidyltransferase synthesizes phosphatidylglycerophosphate (PGP). Sixth, phosphatidylglycerophosphatase and protein-tyrosine phosphatase dephosphorylates PGP to form phosphatidylglycerol (PG). Last, cardiolipin synthase catalyzes the synthesis of cardiolipin by transferring a phosphatidyl group from a second CDP-diacylglycerol to PG. It requires a divalent metal cation cofactor.

Reactions among these elements:
1. Dihydroxyacetone phosphate + NADH => Glycerol 3-phosphate + NAD; enzyme: Glycerol-3-phosphate dehydrogenase [NAD(+)], cytoplasmic (GPD1)
2. Isododecanoyl-CoA + Glycerol 3-phosphate => Coenzyme A + LysoPA(i-12:0/0:0); enzyme: Glycerol-3-phosphate acyltransferase (GPAM)
3. LysoPA(i-12:0/0:0) + Anteisopentadecanoyl-CoA => PA(i-12:0/a-15:0) + Coenzyme A; enzyme: 1-Acyl-sn-glycerol-3-phosphate acyltransferase epsilon (AGPAT5)
4. Cytidine triphosphate + PA(i-12:0/a-15:0) => Pyrophosphate + CDP-DG(i-12:0/a-15:0); enzyme: Phosphatidate cytidylyltransferase 2 (CDS2)
5. CDP-DG(i-12:0/a-15:0) + Glycerol 3-phosphate => PGP(i-12:0/a-15:0) + Cytidine monophosphate; enzyme: CDP-diacylglycerol--glycerol-3-phosphate 3-phosphatidyltransferase, mitochondrial (PGS1)

Proteins:
Glycerol-3-phosphate dehydrogenase [NAD(+)], cytoplasmic (GPD1, P21695); 1-Acyl-sn-glycerol-3-phosphate acyltransferase epsilon (AGPAT5, Q9NUQ2); Phosphatidate cytidylyltransferase 2 (CDS2, O95674); CDP-diacylglycerol--glycerol-3-phosphate 3-phosphatidyltransferase, mitochondrial (PGS1, Q32NB8); Phosphatidylglycerophosphatase and protein-tyrosine phosphatase 1 (PTPMT1, Q8WUK0); Cardiolipin synthase (CRLS1, Q9UJA2); Glycerol-3-phosphate acyltransferase

Genes in the diagram:
GPAM

Metabolites:
Anteisopentadecanoyl-CoA; CDP-DG(a-21:0/i-19:0); CDP-DG(i-12:0/a-15:0); Coenzyme A; Cytidine monophosphate; Cytidine triphosphate; Dihydroxyacetone phosphate; Glycerol 3-phosphate; Hydrogen Ion; Isododecanoyl-CoA; LysoPA(i-12:0/0:0); NAD; NADH; PA(i-12:0/a-15:0); PG(16:0/16:0); PGP(i-12:0/a-15:0); Phosphate; Pyrophosphate; Water

References:
PMID 16678169, PMID 21173190, PMID 22409430, PMID 16460752, PMID 24549054, PMID 7772607, PMID 14702039, PMID 17974005